A KEGG organism pathway
Organism: Dehalococcoides mccartyi CBDB1 (Prokaryotes > Bacteria > Chloroflexota > Dehalococcoides)
Projected from a reference pathway through KEGG orthologs, so not all of it need apply to this organism.

Reaction sequence 1 (genes listed for only part of it)
1) Oxaloacetate + Acetyl-CoA <=> Citrate. Citrate + CoA <=> Acetyl-CoA + H2O + Oxaloacetate (R00351, EC 2.3.3.3). Catalysed by citrate (Re)-synthase: cbdbA1708.
2) Citrate <=> Isocitrate. Reaction R01325 then R01900 or R01324. No gene is listed for this step.
3) Isocitrate <=> 2-Oxoglutarate. Isocitrate + NAD+ <=> 2-Oxoglutarate + CO2 + NADH + H+ (R00709, EC 1.1.1.41). Catalysed by isocitrate dehydrogenase (NAD+): cbdbA408.

Further reactions
Fumarate <=> (S)-Malate. (S)-Malate <=> Fumarate + H2O (R01082, EC 4.2.1.2). Catalysed by fumarate hydratase subunit alpha: cbdbA411; fumarate hydratase subunit beta: cbdbA413.
(S)-Malate <=> Oxaloacetate. (S)-Malate + NAD+ <=> Oxaloacetate + NADH + H+ (R00342, EC 1.1.1.37). Catalysed by malate dehydrogenase: mdh (cbdbA409).
Pyruvate <=> Acetyl-CoA. 2 Reduced ferredoxin + Acetyl-CoA + CO2 + 2 H+ <=> 2 Oxidized ferredoxin + Pyruvate + CoA (R01196, EC 1.2.7.1). Catalysed by pyruvate ferredoxin oxidoreductase alpha subunit: porA (cbdbA681); pyruvate ferredoxin oxidoreductase beta subunit: porB (cbdbA682); pyruvate ferredoxin oxidoreductase delta subunit: porD (cbdbA680); pyruvate ferredoxin oxidoreductase gamma subunit: porG (cbdbB16).
Pyruvate => Oxaloacetate. ATP + Pyruvate + HCO3- <=> ADP + Orthophosphate + Oxaloacetate (R00344, EC 6.4.1.1). Catalysed by pyruvate carboxylase subunit A: accC (cbdbA141); pyruvate carboxylase subunit B: oadA (cbdbA139).

This pathway is Citrate cycle (TCA cycle) - Dehalococcoides mccartyi CBDB1.
KEGG pathway deh00020
Class: Metabolism > Carbohydrate metabolism

The citrate cycle (TCA cycle, Krebs cycle) is an important aerobic pathway for the final steps of the oxidation of carbohydrates and fatty acids. The cycle starts with acetyl-CoA, the activated form of acetate, derived from glycolysis and pyruvate oxidation for carbohydrates and from beta oxidation of fatty acids. The two-carbon acetyl group in acetyl-CoA is transferred to the four-carbon compound of oxaloacetate to form the six-carbon compound of citrate. In a series of reactions two carbons in citrate are oxidized to CO2 and the reaction pathway supplies NADH for use in the oxidative phosphorylation and other metabolic processes. The pathway also supplies important precursor metabolites including 2-oxoglutarate. At the end of the cycle the remaining four-carbon part is transformed back to oxaloacetate. According to the genome sequence data, many organisms seem to lack genes for the full cycle, but contain genes for specific segments.

Modules complete in this genome
Pyruvate oxidation, pyruvate => acetyl-CoA (M00307)
